Cell wall biosynthesis in Streptococcus pneumoniae 4027 06
Subsystem of AGORA2 Streptococcus pneumoniae 4027 06, a genome-scale metabolic model of Streptococcus pneumoniae 4027 06, version 2.01. It holds 52 reactions and 20 genes.

- N-Acetyl-beta-D-mannosaminyl-1,4-N-acetyl-D- glucosaminyldiphosphoundecaprenol + 45 CDPglycerol <-> 45 CMP + 45 H+ + Prenol-45n teichoic acid in the cytosol. CDP-glycerol polyglycerophosphate glycerophosphotransferase, no gene assigned.
- 45 D-alanine + 45 ATP + Prenol-45n teichoic acid -> 45 AMP + 45 H2O + 45 Diphosphate + Prenol-45n teichoic acid-alanine substituted in the cytosol. D-alanine-polyphosphoribitol ligase, encoded by SPAR123_RS13555 and SPAR123_RS13550 and SPAR123_RS13560 and SPAR123_RS13545.
- Peptidoglycan polymer (n-1 subunits) + Prenol-45n teichoic acid-alanine substituted <-> glycerol teichoic acid (n=45), linked, D-ala substituted + Undecaprenyl phosphate in the cytosol. Teichoic acid D-alanine substituted export, no gene assigned.
- UDP-N-acetyl-alpha-D-glucosamine(2-) + Undecaprenyl phosphate -> UMP + Undecaprenyl diphospho N-acetyl-glucosamine in the cytosol. UDP-N-acetylglucosamine:undecaprenylphosphate N-acetylglucosamine -1-phosphate transferase (EC 2.7.8.33), no gene assigned.
- H2O + 30 UDP-N-acetyl-D-galactosamine(2-) + 30 UDPglucose <-> minor teichoic acid (acetylgalactosamine glucose phosphate, n=30) + 30 UDP + 30 UMP in the cytosol. Minor teichoic acid synthesis (n=30), no gene assigned.
- UDP-N-acetylmuramoyl-L-alanyl-gamma-D-glutamyl-L-lysyl-D-alanyl-D-alanine + Undecaprenyl phosphate -> Undecaprenyl-diphospho-N-acetylmuramoyl-L-alanyl-gamma-D-glutamyl-L-lysyl-D-alanyl-D-alanine + UMP in the cytosol. phospho-N-acetylmuramoyl-pentapeptide-transferase (gamma-glutamate) (EC 2.7.8.13), encoded by SPAR123_RS04960.
- Undecaprenyl-diphospho-N-acetylmuramoyl-L-alanyl-gamma-D-glutamyl-L-lysyl-D-alanyl-D-alanine + UDP-N-acetyl-alpha-D-glucosamine(2-) -> H+ + Undecaprenyl-diphospho-N-acetylmuramoyl-(N-acetylglucosamine)-L-alanyl-gamma-D-glutamyl-L-lysyl-D-alanyl-D-alanine + UDP in the cytosol. UDP-N-acetylglucosamine-N-acetylmuramyl-(pentapeptide)pyrophosphoryl-undecaprenol N-acetylglucosamine transferase (EC 2.4.1.227), encoded by SPAR123_RS06440.
- ATP + Ammonium + Undecaprenyl-diphospho-N-acetylmuramoyl-(N-acetylglucosamine)-L-alanyl-gamma-D-glutamyl-L-lysyl-D-alanyl-D-alanine -> ADP + H+ + phosphate + Undecaprenyl-diphospho-N-acetylmuramoyl-(N-acetylglucosamine)-L-alanyl-D-isoglutaminyl-L-lysyl-D-alanyl-D-alanine in the cytosol. glutamine synthetase (uaaGgla) (EC 6.3.1.2), encoded by SPAR123_RS05645.
- Undecaprenyl phosphate + UDP-N-acetylmuramoyl-L-alanyl-D-glutamyl-meso-2,6-diaminopimeloyl-D-alanyl-D-alanine -> Undecaprenyl-diphospho-N-acetylmuramoyl-L-alanyl-D-glutamyl-meso-2,6-diaminopimeloyl-D-alanyl-D-alanine + UMP in the cytosol. phospho-N-acetylmuramoyl-pentapeptide-transferase (meso-2,6-diaminopimelate) (EC 2.7.8.13), encoded by SPAR123_RS04960.
- UDP-N-acetyl-alpha-D-glucosamine(2-) + Undecaprenyl-diphospho-N-acetylmuramoyl-L-alanyl-D-glutamyl-meso-2,6-diaminopimeloyl-D-alanyl-D-alanine -> H+ + Undecaprenyl-diphospho-N-acetylmuramoyl-(N-acetylglucosamine)-L-ala-D-glu-meso-2,6-diaminopimeloyl-D-ala-D-ala + UDP in the cytosol. UDP-N-acetylglucosamine-N-acetylmuramyl-(pentapeptide)pyrophosphoryl-undecaprenol N-acetylglucosamine transferase (EC 2.4.1.227), encoded by SPAR123_RS06440.
- ATP + Ammonium + Undecaprenyl-diphospho-N-acetylmuramoyl-(N-acetylglucosamine)-L-ala-D-glu-meso-2,6-diaminopimeloyl-D-ala-D-ala -> ADP + H+ + phosphate + Undecaprenyl-diphospho-N-acetylmuramoyl-(N-acetylglucosamine)-L-alanyl-D-glutaminyl-meso-2,6-diaminopimeloyl-D-alanyl-D-alanine in the cytosol. glutamine synthetase (uaagmda) (EC 6.3.1.2), encoded by SPAR123_RS05645.
- Peptidoglycan polymer (n-1 subunits) + H+ + Undecaprenyl-diphospho-N-acetylmuramoyl-(N-acetylglucosamine)-L-ala-D-glu-meso-2,6-diaminopimeloyl-D-ala-D-ala -> Peptidoglycan polymer (n subunits) + CO2 + Undecaprenyl diphosphate in the cytosol. Peptidoglycan subunit synthesis, encoded by SPAR123_RS12680 or SPAR123_RS05095 or SPAR123_RS13190.
- H2O + Undecaprenyl diphosphate -> H+ + phosphate + Undecaprenyl phosphate in the cytosol. undecaprenyl-diphosphatase (EC 3.6.1.27), no gene assigned.
- Peptidoglycan polymer (n-1 subunits) + Prenol-45n teichoic acid-glucose substituted <-> glycerol teichoic acid (n=45), linked, glucose substituted + Undecaprenyl phosphate in the cytosol. Teichoic acid glucose substituted export, no gene assigned.
- Peptidoglycan polymer (n-1 subunits) + Prenol-45n teichoic acid <-> glycerol teichoic acid (n=45), linked, unsubstituted + Undecaprenyl phosphate in the cytosol. Teichoic acid unsubstituted export, no gene assigned.
- Prenol-45n teichoic acid + 45 UDPglucose <-> 45 H+ + Prenol-45n teichoic acid-glucose substituted + 45 UDP in the cytosol. Polyglycerol-phosphate alpha-glucosyltransferase, no gene assigned.
- Acetyl-CoA + D-Glucosamine 1-phosphate -> N-Acetyl-D-glucosamine 1-phosphate + CoA + H+ in the cytosol. glucosamine-1-phosphate N-acetyltransferase (EC 2.3.1.157), encoded by 760864.3.945_5_4.peg.
- ATP + Ammonium + Undecaprenyl-diphospho-N-acetylmuramoyl-(N-acetylglucosamine)-L-alanyl-D-glutamyl-L-lysyl-D-alanyl-D-alanine -> ADP + H+ + phosphate + Undecaprenyl-diphospho-N-acetylmuramoyl-(N-acetylglucosamine)-L-alanyl-D-glutaminyl-L-lysyl-D-alanyl-D-alanine in the cytosol. glutamine synthetase (uaaAgld) (EC 6.3.1.2), encoded by SPAR123_RS05645.
- Glycerol 3-phosphate + fa6coa,Iso-C16:0 CoA Isohexadecanoyl-CoA <-> 1-hexadecanoyl-sn-glycerol 3-phosphate + CoA in the cytosol. Hexadecanoyl(palmitoyl)-glycerol-3-phosphate O-acyltransferase, encoded by SPAR123_RS07190 and SPAR123_RS03650.
- 1,2-Diisoheptadecanoyl-sn-glycerol + UDPglucose <-> H+ + Monoglucosyl-1,2 diisoheptadecanoylglycerol + UDP in the cytosol. isoheptadecanoyl-UDP-glucosyltransferase (monoglucosyl), no gene assigned.
- Monoglucosyl-1,2 diisoheptadecanoylglycerol + UDPglucose <-> Diglucosyl-1,2 diisoheptadecanoylglycerol + H+ + UDP in the cytosol. isoheptadecanoyl-UDP-glucosyltransferase (diglucosyl), no gene assigned.
- 24 CDPglycerol + Diglucosyl-1,2 diisoheptadecanoylglycerol <-> 24 CMP + 24 H+ + Isoheptadecanoyllipoteichoic acid (n=24), linked, unsubstituted in the cytosol. isoheptadecanoyl-lipoteichoic acid synthesis (n=24), linked, unsubstituted (EC 2.7.8.12), no gene assigned.
- Isoheptadecanoyllipoteichoic acid (n=24), linked, unsubstituted + 24 UDPglucose <-> 24 H+ + Isoheptadecanoyllipoteichoic acid (n=24), linked, glucose substituted + 24 UDP in the cytosol. Isoheptadecanoyl-lipoteichoic acid synthesis n=24 linked glucose substituted, no gene assigned.
- 24 D-alanine + 24 ATP + Isoheptadecanoyllipoteichoic acid (n=24), linked, unsubstituted -> 24 AMP + 24 H2O + Isoheptadecanoyllipoteichoic acid (n=24), linked, D-alanine substituted + 24 Diphosphate in the cytosol. Isoheptadecanoyl-lipoteichoic acid synthesis n=24 unlinked D-alanine substituted, encoded by SPAR123_RS13545.
- Isoheptadecanoyllipoteichoic acid (n=24), linked, unsubstituted + 24 UDP-N-acetyl-alpha-D-glucosamine(2-) <-> 24 H+ + Isoheptadecanoyllipoteichoic acid (n=24), linked, N-acetyl-D-glucosamine + 24 UDP in the cytosol. isoheptadecanoyl-lipoteichoic acid synthesis (n=24), linked, N-acetylglucosamine substituted (EC 2.7.8.-), no gene assigned.
- D-Glucosamine 1-phosphate <-> D-Glucosamine 6-phosphate in the cytosol. phosphoglucosamine mutase (EC 5.4.2.10), encoded by 760864.3.1476_3.peg.
- Glycerol 3-phosphate + Stearoyl-CoA (n-C18:0CoA) -> 1-octadecanoyl-sn-glycerol 3-phosphate + CoA in the cytosol. Stearoyl-glycerol-3-phosphate O-acyltransferase, encoded by SPAR123_RS07190 and SPAR123_RS03650.
- 1,2-Diacyl-sn-glycerol (dioctadecanoyl, n-C18:0) + UDPglucose -> H+ + Monoglucosyl-1,2 distearoylglycerol + UDP in the cytosol. Stearoyl-UDP-glucosyltransferase monoglucosyl, no gene assigned.
- Monoglucosyl-1,2 distearoylglycerol + UDPglucose -> Diglucosyl-1,2 distearoylglycerol + H+ + UDP in the cytosol. Stearoyl-UDP-glucosyltransferase diglucosyl, no gene assigned.
- 24 CDPglycerol + Diglucosyl-1,2 distearoylglycerol <-> 24 CMP + 24 H+ + Stearoyllipoteichoic acid (n=24), linked, unsubstituted in the cytosol. stearoyl-lipoteichoic acid synthesis (n=24), linked, unsubstituted (EC 2.7.8.12), no gene assigned.
- Stearoyllipoteichoic acid (n=24), linked, unsubstituted + 24 UDPglucose <-> 24 H+ + Stearoyllipoteichoic acid (n=24), linked, glucose substituted + 24 UDP in the cytosol. Stearoyl-lipoteichoic acsd synthesis n=24 linked glucose substituted, no gene assigned.
- 24 D-alanine + 24 ATP + Stearoyllipoteichoic acid (n=24), linked, unsubstituted -> 24 AMP + 24 H2O + 24 Diphosphate + Stearoyllipoteichoic acid (n=24), linked, D-alanine substituted in the cytosol. Stearoyl-lipoteichoic acid synthesis n=24 unlinked D-alanine substituted, encoded by SPAR123_RS13545.
- Stearoyllipoteichoic acid (n=24), linked, unsubstituted + 24 UDP-N-acetyl-alpha-D-glucosamine(2-) <-> 24 H+ + Stearoyllipoteichoic acid (n=24), linked, N-acetyl-D-glucosamine + 24 UDP in the cytosol. stearoyl-lipoteichoic acid synthesis (n=24), linked, N-acetylglucosamine substituted (EC 2.7.8.-), no gene assigned.
- Glycerol 3-phosphate + Tetradecanoyl-CoA (n-C14:0CoA) <-> 1-tetradecanoyl-sn-glycerol 3-phosphate + CoA in the cytosol. Tetradecanoyl-CoA(myristoyl)-glycerol-3-phosphate O-acyltransferase, encoded by SPAR123_RS07190 and SPAR123_RS03650.
- dTDP-4-dehydro-6-deoxy-alpha-D-glucose(2-) -> dTDP-4-dehydro-6-deoxy-L-mannose(2-) in the cytosol. DTDP-4-Dehydrorhamnose 3, 5-Epimerase (EC 5.1.3.13), encoded by SPAR123_RS05055.
- 24 CDPglycerol + Diglucosyl-1,2 dianteisoheptadecanoylglycerol <-> Anteisoheptadecanoyllipoteichoic acid (n=24), linked, unsubstituted + 24 CMP + 24 H+ in the cytosol. anteisoheptadecanoyl-lipoteichoic acid synthesis (n=24), linked, unsubstituted (EC 2.7.8.12), no gene assigned.
- Anteisoheptadecanoyllipoteichoic acid (n=24), linked, unsubstituted + 24 UDPglucose <-> Anteisoheptadecanoyllipoteichoic acid (n=24), linked, glucose substituted + 24 H+ + 24 UDP in the cytosol. Anteisoheptadecanoyl-lipoteichoic acid synthesis n=24 linked glucose substituted, no gene assigned.
- Anteisoheptadecanoyllipoteichoic acid (n=24), linked, unsubstituted + 24 D-alanine + 24 ATP -> Anteisoheptadecanoyllipoteichoic acid (n=24), linked, D-alanine substituted + 24 AMP + 24 H2O + 24 Diphosphate in the cytosol. Anteisoheptadecanoyl-lipoteichoic acid synthesis n=24 unlinked D-alanine substituted, encoded by SPAR123_RS13545.
- Anteisoheptadecanoyllipoteichoic acid (n=24), linked, unsubstituted + 24 UDP-N-acetyl-alpha-D-glucosamine(2-) <-> Anteisoheptadecanoyllipoteichoic acid (n=24), linked, N-acetyl-D-glucosamine + 24 H+ + 24 UDP in the cytosol. anteisoheptadecanoyl-lipoteichoic acid synthesis (n=24), linked, N-acetylglucosamine substituted (EC 2.7.8.-), no gene assigned.
- 24 D-alanine + 24 ATP + Myristoyllipoteichoic acid (n=24), linked, unsubstituted -> 24 AMP + 24 H2O + Myristoyllipoteichoic acid (n=24), linked, D-alanine substituted + 24 Diphosphate in the cytosol. Myristoyl-lipoteichoic acid synthesis n=24 unlinked D-alanine substituted, encoded by SPAR123_RS13545.
- 24 D-alanine + 24 ATP + Palmitoyllipoteichoic acid (n=24), linked, unsubstituted -> 24 AMP + 24 H2O + Palmitoyllipoteichoic acid (n=24), linked, D-alanine substituted + 24 Diphosphate in the cytosol. Palmitoyl-lipoteichoic acid synthesis n=24 unlinked D-alanine substituted, encoded by SPAR123_RS13545.
- Anteisopentadecanoyllipoteichoic acid (n=24), linked, unsubstituted + 24 D-alanine + 24 ATP -> Anteisopentadecanoyllipoteichoic acid (n=24), linked, D-alanine substituted + 24 AMP + 24 H2O + 24 Diphosphate in the cytosol. Anteisopentadecanoyl-lipoteichoic acid synthesis n=24 unlinked D-alanine substituted, encoded by SPAR123_RS13545.
- 24 D-alanine + 24 ATP + Isotetradecanoyllipoteichoic acid (n=24), linked, unsubstituted -> 24 AMP + 24 H2O + Isotetradecanoyllipoteichoic acid (n=24), linked, D-alanine substituted + 24 Diphosphate in the cytosol. Isotetradecanoyl-lipoteichoic acid synthesis n=24 unlinked D-alanine substituted, encoded by SPAR123_RS13545.
- 24 D-alanine + 24 ATP + Isopentadecanoyllipoteichoic acid (n=24), linked, unsubstituted -> 24 AMP + 24 H2O + Isopentadecanoyllipoteichoic acid (n=24), linked, D-alanine substituted + 24 Diphosphate in the cytosol. Isopentadecanoyl-lipoteichoic acid synthesis n=24 unlinked D-alanine substituted, encoded by SPAR123_RS13545.
- 24 D-alanine + 24 ATP + Isohexadecanoyllipoteichoic acid (n=24), linked, unsubstituted -> 24 AMP + 24 H2O + Isohexadecanoyllipoteichoic acid (n=24), linked, D-alanine substituted + 24 Diphosphate in the cytosol. Isohexadecanoyl-lipoteichoic acid synthesis n=24 unlinked D-alanine substituted, encoded by SPAR123_RS13545.
- H+ + NADPH + UDP-N-acetyl-3-O-(1-carboxyvinyl)-D-glucosamine -> NADP+ + UDP-N-acetylmuramate in the cytosol. UDP-N-acetylenolpyruvoylglucosamine reductase (EC 1.1.1.158), encoded by SPAR123_RS09530.
- L-alanine + ATP + UDP-N-acetylmuramate -> ADP + H+ + phosphate + UDP-N-acetylmuramoyl-L-alanine in the cytosol. UDP-N-acetylmuramoyl-L-alanine synthetase (EC 6.3.2.8), encoded by SPAR123_RS10115.
- ATP + D-Glutamate + UDP-N-acetylmuramoyl-L-alanine -> ADP + H+ + phosphate + UDP-N-acetylmuramoyl-L-alanyl-D-glutamate in the cytosol. UDP-N-acetylmuramoyl-L-alanyl-D-glutamate synthetase (EC 6.3.2.9), encoded by SPAR123_RS06435.
- meso-2,6-Diaminoheptanedioate + ATP + UDP-N-acetylmuramoyl-L-alanyl-D-glutamate -> ADP + H+ + phosphate + UDP-N-acetylmuramoyl-L-alanyl-D-gamma-glutamyl-meso-2,6-diaminopimelate in the cytosol. UDP-N-acetylmuramoyl-L-alanyl-D-glutamyl-meso-2,6-diaminopimelate synthetase (EC 6.3.2.13), no gene assigned.
- D-Alanyl-D-alanine + ATP + UDP-N-acetylmuramoyl-L-alanyl-D-gamma-glutamyl-meso-2,6-diaminopimelate -> ADP + H+ + phosphate + UDP-N-acetylmuramoyl-L-alanyl-D-glutamyl-meso-2,6-diaminopimeloyl-D-alanyl-D-alanine in the cytosol. UDP-N-acetylmuramoyl-L-alanyl-D-glutamyl-meso-2,6-diaminopimeloyl-D-alanyl-D-alanine synthetase (EC 6.3.2.15), no gene assigned.
- Farnesyl diphosphate + 8 Isopentenyl diphosphate -> 8 Diphosphate + Undecaprenyl diphosphate in the cytosol. Undecaprenyl diphosphate synthase (EC 2.5.1.31), encoded by SPAR123_RS04670.
- 2-Octaprenyl-6-methoxy-1,4-benzoquinone + S-Adenosyl-L-methionine -> 2-Octaprenyl-3-methyl-6-methoxy-1,4-benzoquinone + S-Adenosyl-L-homocysteine + H+ in the cytosol. URFGTT (EC 2.1.1.-), encoded by 760864.3.1494_13.peg.

Genes: SPAR123_RS13555, SPAR123_RS13550, SPAR123_RS13560, SPAR123_RS13545, 760864.3.945_5_4.peg, SPAR123_RS05645, SPAR123_RS07190, SPAR123_RS03650, SPAR123_RS04960, SPAR123_RS12680, SPAR123_RS05095, SPAR123_RS13190, 760864.3.1476_3.peg, SPAR123_RS05055, SPAR123_RS06440, SPAR123_RS06435, SPAR123_RS10115, SPAR123_RS09530, SPAR123_RS04670, 760864.3.1494_13.peg